blankName (saracardoso/Metabolic_Models): Butanoate metabolism
Organism: Homo sapiens
7 reactions and 18 genes.

1. MAR01436, EC 6.2.1.16
   acetoacetate + ATP + CoA -> acetoacetyl-CoA + AMP + PPi  (cytosol)
   Genes: AACS
   Evidence: PMID 4073493

2. MAR01434, EC 2.3.1.9
   acetoacetyl-CoA + CoA <-> 2 acetyl-CoA  (cytosol)
   Genes: ACAT2
   Evidence: PMID 10064897, 10806397, 1121274, 11330060, 15733928, 1679347, 16927236, 17236799, 1735445, 1979337, 3194209, 6131897, 6378901, 7911016, 8241273

3. MAR03163, EC 1.3.99.3
   butyryl-CoA + FAD -> crotonyl-CoA + FADH2  (mitochondria)
   Genes: ACAD10 or ACADM or ACADS or ACAD8 or ACAD9 or ACADSB or ACAD11
   Evidence: PMID 13295225, 3597357 Closed in the default model.

4. MAR07709, EC 4.2.1.55
   (R)-3-hydroxybutanoyl-CoA <-> crotonyl-CoA + H2O  (mitochondria)
   Genes: ECHDC2

5. MAR04461, EC 1.1.1.30
   (R)-3-hydroxybutanoate + NAD+ <-> acetoacetate + H+ + NADH  (mitochondria)
   Genes: BDH1 or BDH2
   Evidence: PMID 1639787, 3355176, 3705199, 475768, 719045, 7686368, 8608144, 8679568

6. MAR04604, EC 2.3.3.10
   acetoacetyl-CoA + acetyl-CoA + H2O -> CoA + H+ + HMG-CoA  (peroxisome)
   Genes: HMGCS1
   Evidence: PMID 11087424, 11108725, 1358203, 7893153

7. MAR05351, EC 1.1.1.27
   2-hydroxybutyrate + NAD+ <-> 2-oxobutyrate + H+ + NADH  (cytosol)
   Genes: LDHB or UEVLD or LDHC or LDHAL6A or LDHAL6B

Genes: ACAT2, AACS, ACAD10, ACADM, ACADS, ACAD8, ACAD9, ACADSB, ACAD11, BDH1, BDH2, HMGCS1, LDHB, UEVLD, LDHC, LDHAL6A, LDHAL6B, ECHDC2